Phycisphaera-mikurensis (paromita98/RECONSTRUCTION-OF-GENOME-SCALE-METABOLIC-MODEL): glucose degradation (oxidative)
Organism: Phycisphaera mikurensis
5 reactions.

- H2O + Gluconolactone → H+ + GLCN in the cytosol. D-Glucono-1,5-lactone lactonohydrolase (EC 3.1.1.17), no gene assigned.
- H2O + L-Arabinono-1,5-lactone → H+ + L-Arabinonate in the cytosol. L-Arabinono-1,5-lactone lactonohydrolase (EC 3.1.1.17), no gene assigned.
- H2O + L-Gulonolactone ⇌ H+ + Gulonate in the cytosol. L-Gulono-1,4-lactone lactonohydrolase (EC 3.1.1.17), no gene assigned.
- H2O + 2-Oxepanone → H+ + 6-Hydroxyhexanoate in the cytosol. epsilon-Caprolactone lactonohydrolase (EC 3.1.1.17), no gene assigned.
- H2O + Dehydroascorbate → 2,3-Dioxo-L-gulonate in the cytosol. L-Dehydroascorbate lactonohydrolase (EC 3.1.1.17), no gene assigned.